One subsystem of BH (cumbof/muODE), a genome-scale metabolic model of an organism or community that the file does not name: 3 reactions and 1 gene.

- H+ + NADH + Maleylacetate -> NAD + 3-Oxoadipate in the cytosol. 3-oxoadipate:NAD+ oxidoreductase (EC 1.3.1.32), encoded by CP136423_1_3212. KEGG R02988; MetaNetX MNXR107871.
- H+ + NADPH + Maleylacetate -> NADP + 3-Oxoadipate in the cytosol. 3-oxoadipate:NADP+ oxidoreductase (EC 1.3.1.32), encoded by CP136423_1_3212. KEGG R02989; MetaNetX MNXR107872.
- H+ + NADH + 5-Methylmaleylacetate -> NAD + 2-Methyl-3-oxoadipate in the cytosol. maleylacetate reductase (EC 1.3.1.32), encoded by CP136423_1_3212.

Subsystem: 4-nitrophenol degradation II